Alternate Carbon Metabolism in Gallus gallus
Subsystem of No description (dengxiao01/model_contorl), a genome-scale metabolic model of Gallus gallus. It holds 3 reactions and 3 genes.
The model file names no subsystems; reactions are grouped by the subsystem or pathway that their identifiers have in BiGG, VMH, KEGG or MetaCyc, so a group may be only a fragment of its pathway.

reaction | equation | compartment | EC | gene rule | PMID
mnxr100348 | H(+) + ADP + sn-glycerol 3-phosphate <=> ATP + glycerol | generic compartment 1 | 2.7.1.30 | GK5;RCJMB04_1n17 | -
mnxr99894 | sn-glycerol 3-phosphate + H2O <=> glycerol + phosphate | generic compartment 1 | 3.1.3.2, 3.1.3.21 | PGP;RCJMB04_1e2 | -
mnxr191992 | propanoyl-CoA + CO2 <=> (S)-methylmalonyl-CoA + H(+) | generic compartment 1 | 4.1.1.-, 4.1.1.41, 4.1.1.9, 4.1.1.94, 7.2.4.3 | ECHDC1 | -